Pathway: Microbial metabolism in diverse environments - Deinococcus puniceus (part 1 of 2)
KEGG pathway dpu01120
Organism: Deinococcus puniceus (Prokaryotes > Bacteria > Deinococcota > Deinococcus)
Derived from the reference map by orthology, which does not show that the pathway is active here.
Class: Pathway map

## Pentose phosphate pathway, oxidative phase, glucose-6P => ribulose-5P (module M00006, complete in this genome)
(1) beta-D-Glucose 6-phosphate <=> D-Glucono-1,5-lactone 6-phosphate. beta-D-Glucose 6-phosphate + NADP+ <=> D-Glucono-1,5-lactone 6-phosphate + NADPH + H+ (R02736, EC 1.1.1.363, 1.1.1.49). Catalysed by glucose-6-phosphate 1-dehydrogenase: SU48_12945. Alternatively: beta-D-Glucose 6-phosphate + NAD+ <=> D-Glucono-1,5-lactone 6-phosphate + NADH + H+ (R10907, EC 1.1.1.363). Catalysed by glucose-6-phosphate 1-dehydrogenase: SU48_12945.
(2) D-Glucono-1,5-lactone 6-phosphate <=> 6-Phospho-D-gluconate. D-Glucono-1,5-lactone 6-phosphate + H2O <=> 6-Phospho-D-gluconate (R02035, EC 3.1.1.31). Catalysed by 6-phosphogluconolactonase: SU48_12955.
(3) 6-Phospho-D-gluconate <=> D-Ribulose 5-phosphate. 6-Phospho-D-gluconate + NADP+ <=> D-Ribulose 5-phosphate + CO2 + NADPH + H+ (R01528, EC 1.1.1.44). Catalysed by 6-phosphogluconate dehydrogenase: SU48_08675, SU48_12940. Alternatively: 6-Phospho-D-gluconate + NAD+ <=> D-Ribulose 5-phosphate + CO2 + NADH + H+ (R10221, EC 1.1.1.343). Catalysed by 6-phosphogluconate dehydrogenase: SU48_08675, SU48_12940.

## Assimilatory sulfate reduction, sulfate => H2S (module M00176, complete in this genome)
(1) Sulfate <=> Adenylyl sulfate. ATP + Sulfate <=> Diphosphate + Adenylyl sulfate (R00529, EC 2.7.7.4). Catalysed by sulfate adenylyltransferase: sat (SU48_09350).
(2) Adenylyl sulfate <=> 3'-Phosphoadenylyl sulfate. ATP + Adenylyl sulfate <=> ADP + 3'-Phosphoadenylyl sulfate (R00509, EC 2.7.1.25). Catalysed by adenylylsulfate kinase: SU48_09340.
(3) 3'-Phosphoadenylyl sulfate <=> Sulfite. Thioredoxin + 3'-Phosphoadenylyl sulfate <=> Thioredoxin disulfide + Sulfite + Adenosine 3',5'-bisphosphate (R02021, EC 1.8.4.8). Catalysed by phosphoadenosine phosphosulfate reductase: SU48_09345.
(4) Sulfite <=> Hydrogen sulfide. Hydrogen sulfide + 6 Oxidized ferredoxin + 3 H2O <=> Sulfite + 6 Reduced ferredoxin + 6 H+ (R00859, EC 1.8.7.1). Catalysed by sulfite reductase (ferredoxin): SU48_09335.

## Phosphate acetyltransferase-acetate kinase pathway, acetyl-CoA => acetate (module M00579, complete in this genome)
(1) Acetyl-CoA <=> Acetyl phosphate. Acetyl-CoA + Orthophosphate <=> CoA + Acetyl phosphate (R00230, EC 2.3.1.8). Catalysed by phosphate acetyltransferase: SU48_02230.
(2) Acetyl phosphate <=> Acetate. ATP + Acetate <=> ADP + Acetyl phosphate (R00315, EC 2.7.2.1). Catalysed by acetate kinase: SU48_02225.

## CAM (Crassulacean acid metabolism), dark (module M00168, complete in this genome)
(1) Phosphoenolpyruvate + CO2 <=> Oxaloacetate. Orthophosphate + Oxaloacetate <=> H2O + Phosphoenolpyruvate + CO2 (R00345, EC 4.1.1.31). Catalysed by phosphoenolpyruvate carboxylase: SU48_08800.
(2) Oxaloacetate <=> (S)-Malate. (S)-Malate + NAD+ <=> Oxaloacetate + NADH + H+ (R00342, EC 1.1.1.37). Catalysed by malate dehydrogenase: SU48_02680.

## Pentose phosphate pathway (Pentose phosphate cycle) (module M00004, partly present)
(1) beta-D-Glucose 6-phosphate <=> D-Glucono-1,5-lactone 6-phosphate. Reaction R02736 (SU48_12945), as in step 1 of module M00006. Alternatively: Reaction R10907 (SU48_12945), as in step 1 of module M00006.
(2) D-Glucono-1,5-lactone 6-phosphate <=> 6-Phospho-D-gluconate. Reaction R02035 (SU48_12955), as in step 2 of module M00006.
(3) 6-Phospho-D-gluconate <=> D-Ribulose 5-phosphate. Reaction R01528 (SU48_08675, SU48_12940), as in step 3 of module M00006. Alternatively: Reaction R10221 (SU48_08675, SU48_12940), as in step 3 of module M00006.
(4) D-Ribulose 5-phosphate <=> D-Xylulose 5-phosphate (R01529, EC 5.1.3.1). Catalysed by ribulose-phosphate 3-epimerase: SU48_06160.
(5) From the product of step 3: D-Ribulose 5-phosphate <=> D-Ribose 5-phosphate. D-Ribose 5-phosphate <=> D-Ribulose 5-phosphate (R01056, EC 5.3.1.6). Catalysed by ribose 5-phosphate isomerase A: SU48_06665.
(6) D-Ribose 5-phosphate + D-Xylulose 5-phosphate <=> Sedoheptulose 7-phosphate + D-Glyceraldehyde 3-phosphate. Sedoheptulose 7-phosphate + D-Glyceraldehyde 3-phosphate <=> D-Ribose 5-phosphate + D-Xylulose 5-phosphate (R01641, EC 2.2.1.1). Catalysed by transketolase: SU48_00560.
(7) Sedoheptulose 7-phosphate + D-Glyceraldehyde 3-phosphate <=> D-Erythrose 4-phosphate + D-Fructose 6-phosphate. Reaction R08575. No gene is listed for this step.
(8) D-Erythrose 4-phosphate + D-Xylulose 5-phosphate <=> D-Fructose 6-phosphate + D-Glyceraldehyde 3-phosphate. D-Fructose 6-phosphate + D-Glyceraldehyde 3-phosphate <=> D-Erythrose 4-phosphate + D-Xylulose 5-phosphate (R01067, EC 2.2.1.1). Catalysed by transketolase: SU48_00560.
(9) D-Fructose 6-phosphate <=> alpha-D-Glucose 6-phosphate. alpha-D-Glucose 6-phosphate <=> D-Fructose 6-phosphate (R13199, EC 5.3.1.9). Catalysed by glucose-6-phosphate isomerase: pgi (SU48_07815).
(10) alpha-D-Glucose 6-phosphate <=> beta-D-Glucose 6-phosphate (R02739, EC 5.3.1.9). Catalysed by glucose-6-phosphate isomerase: pgi.

## Reductive pentose phosphate cycle (Calvin cycle) (module M00165, partly present)
(1) CO2 + D-Ribulose 1,5-bisphosphate <=> 3-Phospho-D-glycerate. Reaction R00024. No gene is listed for this step.
(2) 3-Phospho-D-glycerate <=> 3-Phospho-D-glyceroyl phosphate. ATP + 3-Phospho-D-glycerate <=> ADP + 3-Phospho-D-glyceroyl phosphate (R01512, EC 2.7.2.3). Catalysed by phosphoglycerate kinase: pgk (SU48_07120).
(3) 3-Phospho-D-glyceroyl phosphate <=> D-Glyceraldehyde 3-phosphate. D-Glyceraldehyde 3-phosphate + Orthophosphate + NAD+ <=> 3-Phospho-D-glyceroyl phosphate + NADH + H+ (R01061, EC 1.2.1.12). Catalysed by glyceraldehyde 3-phosphate dehydrogenase (phosphorylating): SU48_07125.
(4) D-Glyceraldehyde 3-phosphate <=> Glycerone phosphate (R01015, EC 5.3.1.1). Catalysed by triosephosphate isomerase (TIM): SU48_07110.
(5) D-Glyceraldehyde 3-phosphate + Glycerone phosphate <=> D-Fructose 1,6-bisphosphate. D-Fructose 1,6-bisphosphate <=> Glycerone phosphate + D-Glyceraldehyde 3-phosphate (R01068, EC 4.1.2.13). Catalysed by fructose-bisphosphate aldolase, class II: kbaY (SU48_01800).
(6) D-Fructose 1,6-bisphosphate <=> D-Fructose 6-phosphate. D-Fructose 1,6-bisphosphate + H2O <=> D-Fructose 6-phosphate + Orthophosphate (R00762, EC 3.1.3.11). Catalysed by fructose-1,6-bisphosphatase II: SU48_11945.
(7) D-Fructose 6-phosphate + D-Glyceraldehyde 3-phosphate <=> D-Erythrose 4-phosphate + D-Xylulose 5-phosphate. Reaction R01067 (SU48_00560), as in step 8 of module M00004.
(8) D-Erythrose 4-phosphate + Glycerone phosphate <=> Sedoheptulose 1,7-bisphosphate. Sedoheptulose 1,7-bisphosphate <=> Glycerone phosphate + D-Erythrose 4-phosphate (R01829, EC 4.1.2.13). Catalysed by fructose-bisphosphate aldolase, class II: kbaY.
(9) From the product of step 7: D-Erythrose 4-phosphate + D-Fructose 6-phosphate <=> Sedoheptulose 7-phosphate + D-Glyceraldehyde 3-phosphate. Reaction R08575. No gene is listed for this step.
(10) From the product of step 8: Sedoheptulose 1,7-bisphosphate <=> Sedoheptulose 7-phosphate. Reaction R01845. No gene is listed for this step.
(11) Sedoheptulose 7-phosphate + D-Glyceraldehyde 3-phosphate <=> D-Ribose 5-phosphate + D-Xylulose 5-phosphate. Reaction R01641 (SU48_00560), as in step 6 of module M00004.
(12) D-Ribose 5-phosphate <=> D-Ribulose 5-phosphate. Reaction R01056 (SU48_06665), as in step 5 of module M00004.
(13) From the product of step 11: D-Xylulose 5-phosphate <=> D-Ribulose 5-phosphate. Reaction R01529 (SU48_06160), as in step 4 of module M00004.
(14) D-Ribulose 5-phosphate <=> D-Ribulose 1,5-bisphosphate. Reaction R01523. No gene is listed for this step.

## Reductive citrate cycle (Arnon-Buchanan cycle) (module M00173, partly present)
(1) Acetyl-CoA <=> Pyruvate. Reaction R01196 or R10866. No gene is listed for this step.
(2) Pyruvate <=> Phosphoenolpyruvate. Reaction R00199 or R00206. No gene is listed for this step.
(3) Phosphoenolpyruvate <=> Oxaloacetate. Reaction R00345 (SU48_08800), as in step 1 of module M00168.
(4) Oxaloacetate <=> (S)-Malate. Reaction R00342 (SU48_02680), as in step 2 of module M00168.
(5) (S)-Malate <=> Fumarate. (S)-Malate <=> Fumarate + H2O (R01082, EC 4.2.1.2). Catalysed by fumarate hydratase, class II: fumC (SU48_00490).
(6) Fumarate <=> Succinate. Quinone + Succinate <=> Hydroquinone + Fumarate (R02164, EC 1.3.5.1). Catalysed by succinate dehydrogenase flavoprotein subunit: SU48_08585; succinate dehydrogenase iron-sulfur subunit: SU48_08590; succinate dehydrogenase cytochrome b subunit: SU48_08575; succinate dehydrogenase membrane anchor subunit: SU48_08580.
(7) Succinate <=> Succinyl-CoA. ATP + Succinate + CoA <=> ADP + Orthophosphate + Succinyl-CoA (R00405, EC 6.2.1.5). Catalysed by succinyl-CoA synthetase alpha subunit: SU48_07355; succinyl-CoA synthetase beta subunit: sucC (SU48_07360).
(8) Succinyl-CoA <=> 2-Oxoglutarate. Reaction R01197. No gene is listed for this step.
(9) 2-Oxoglutarate <=> Isocitrate. Isocitrate + NADP+ <=> 2-Oxoglutarate + CO2 + NADPH + H+ (R00267, EC 1.1.1.42). Catalysed by isocitrate dehydrogenase: SU48_00765, SU48_08740.
(10) Isocitrate <=> cis-Aconitate. Isocitrate <=> cis-Aconitate + H2O (R01900, EC 4.2.1.3). Catalysed by aconitate hydratase: SU48_05675.
(11) cis-Aconitate <=> Citrate. Citrate <=> cis-Aconitate + H2O (R01325, EC 4.2.1.3). Catalysed by aconitate hydratase: SU48_05675.
(12) Citrate <=> (3S)-Citryl-CoA. Reaction R01322. No gene is listed for this step.
(13) (3S)-Citryl-CoA <=> Oxaloacetate + Acetyl-CoA. Reaction R00354. No gene is listed for this step.

## Formaldehyde assimilation, serine pathway (module M00346, partly present)
(1) Glycine <=> L-Serine. 5,10-Methylenetetrahydrofolate + Glycine + H2O <=> Tetrahydrofolate + L-Serine (R00945, EC 2.1.2.1). Catalysed by glycine hydroxymethyltransferase: glyA (SU48_11000).
(2) L-Serine <=> Hydroxypyruvate. L-Serine + Glyoxylate <=> Hydroxypyruvate + Glycine (R00588, EC 2.6.1.45). Catalysed by alanine-glyoxylate transaminase / serine-glyoxylate transaminase / serine-pyruvate transaminase: SU48_07215.
(3) Hydroxypyruvate <=> D-Glycerate. Reaction R01388. No gene is listed for this step.
(4) D-Glycerate <=> 2-Phospho-D-glycerate. Reaction R08572. No gene is listed for this step.
(5) 2-Phospho-D-glycerate <=> Phosphoenolpyruvate. 2-Phospho-D-glycerate <=> Phosphoenolpyruvate + H2O (R00658, EC 4.2.1.11). Catalysed by enolase 1/2/3: eno (SU48_00450).
(6) Phosphoenolpyruvate <=> Oxaloacetate. Reaction R00345 (SU48_08800), as in step 1 of module M00168.
(7) Oxaloacetate <=> (S)-Malate. Reaction R00342 (SU48_02680), as in step 2 of module M00168.
(8) (S)-Malate <=> L-Malyl-CoA. Reaction R01256. No gene is listed for this step.
(9) L-Malyl-CoA <=> Glyoxylate. Reaction R00473. No gene is listed for this step.
(10) Glyoxylate <=> Glycine. Reaction R00588 (SU48_07215), as in step 2 of module M00346.

## Assimilatory nitrate reduction, nitrate => ammonia (module M00531, partly present)
(1) Nitrate <=> Nitrite. Nitrite + Acceptor + H2O <=> Nitrate + Reduced acceptor (R00798, EC 1.7.99.-). Catalysed by assimilatory nitrate reductase catalytic subunit: SU48_04260.
(2) Nitrite <=> Ammonia. Ammonia + 3 NAD+ + 2 H2O <=> Nitrite + 3 NADH + 3 H+ (R00787, EC 1.7.1.15). Catalysed by nitrite reductase (NADH) large subunit: SU48_04255; nitrite reductase (NADH) small subunit: SU48_04250.

## Further reactions
Acetyl-CoA <=> Malonyl-CoA. ATP + Acetyl-CoA + HCO3- <=> ADP + Orthophosphate + Malonyl-CoA (R00742, EC 6.4.1.2). Catalysed by acetyl-CoA carboxylase, biotin carboxylase subunit: SU48_02925; acetyl-CoA carboxylase carboxyl transferase subunit alpha: SU48_12370; acetyl-CoA carboxylase carboxyl transferase subunit beta: SU48_12375; acetyl-CoA carboxylase biotin carboxyl carrier protein: SU48_02930.
Propenoyl-CoA <=> Propanoyl-CoA. Propanoyl-CoA + NADP+ <=> Propenoyl-CoA + NADPH + H+ (R00919, EC 1.3.1.-). Catalysed by acrylyl-CoA reductase (NADPH): SU48_06380.
(S)-Methylmalonyl-CoA <=> (R)-Methylmalonyl-CoA. (R)-Methylmalonyl-CoA <=> (S)-Methylmalonyl-CoA (R02765, EC 5.1.99.1). Catalysed by methylmalonyl-CoA/ethylmalonyl-CoA epimerase: SU48_12310.
(R)-Methylmalonyl-CoA <=> Succinyl-CoA (R00833, EC 5.4.99.2). Catalysed by methylmalonyl-CoA mutase: SU48_06150; methylmalonyl-CoA mutase, N-terminal domain: SU48_06475; methylmalonyl-CoA mutase, C-terminal domain: SU48_03585.
(S)-3-Hydroxybutanoyl-CoA <=> Acetoacetyl-CoA. (S)-3-Hydroxybutanoyl-CoA + NAD+ <=> Acetoacetyl-CoA + NADH + H+ (R01975, EC 1.1.1.35). Catalysed by 3-hydroxyacyl-CoA dehydrogenase: SU48_05190, SU48_07525.
Acetoacetyl-CoA <=> Acetyl-CoA. 2 Acetyl-CoA <=> CoA + Acetoacetyl-CoA (R00238, EC 2.3.1.16, 2.3.1.9). Catalysed by acetyl-CoA C-acetyltransferase: SU48_06350, SU48_10225; acetyl-CoA acyltransferase: SU48_05210.
Catechol <=> 2-Hydroxymuconate semialdehyde. Catechol + Oxygen <=> 2-Hydroxymuconate semialdehyde (R00816, EC 1.13.11.2). Catalysed by catechol 2,3-dioxygenase: SU48_11965.
4-Methylcatechol <=> 2-Hydroxy-5-methyl-cis,cis-muconic semialdehyde. 4-Methylcatechol + Oxygen <=> 2-Hydroxy-5-methyl-cis,cis-muconic semialdehyde (R05295, EC 1.13.11.2). Catalysed by catechol 2,3-dioxygenase: SU48_11965.
2-Oxoglutarate + Acetyl-CoA <=> (R)-2-Hydroxybutane-1,2,4-tricarboxylate. Acetyl-CoA + H2O + 2-Oxoglutarate <=> (R)-2-Hydroxybutane-1,2,4-tricarboxylate + CoA (R00271, EC 2.3.3.14). Catalysed by homocitrate synthase: SU48_09295.
(R)-2-Hydroxybutane-1,2,4-tricarboxylate <=> (Z)-But-1-ene-1,2,4-tricarboxylate. (R)-2-Hydroxybutane-1,2,4-tricarboxylate <=> (Z)-But-1-ene-1,2,4-tricarboxylate + H2O (R03444, EC 4.2.1.114). Catalysed by methanogen homoaconitase large subunit: SU48_08715; methanogen homoaconitase small subunit: SU48_08705.
(Z)-But-1-ene-1,2,4-tricarboxylate <=> Homoisocitrate. Homoisocitrate <=> (Z)-But-1-ene-1,2,4-tricarboxylate + H2O (R04371, EC 4.2.1.114). Catalysed by methanogen homoaconitase large subunit: SU48_08715; methanogen homoaconitase small subunit: SU48_08705.
(R)-2-Hydroxybutane-1,2,4-tricarboxylate <=> Homoisocitrate (R09720, EC 4.2.1.114). Catalysed by methanogen homoaconitase large subunit: SU48_08715; methanogen homoaconitase small subunit: SU48_08705.
Homoisocitrate <=> 2-Oxoadipate. Homoisocitrate + NAD+ <=> 2-Oxoadipate + CO2 + NADH + H+ (R01934, EC 1.1.1.87). Catalysed by homoisocitrate dehydrogenase: SU48_06750.
(R)-(Homo)2-citrate <=> cis-(Homo)2-aconitate. (R)-(Homo)2-citrate <=> cis-(Homo)2-aconitate + H2O (R10392, EC 4.2.1.114). Catalysed by methanogen homoaconitase large subunit: SU48_08715; methanogen homoaconitase small subunit: SU48_08705.
cis-(Homo)2-aconitate <=> (-)-threo-Iso(homo)2-citrate. cis-(Homo)2-aconitate + H2O <=> (-)-threo-Iso(homo)2-citrate (R10393, EC 4.2.1.114). Catalysed by methanogen homoaconitase large subunit: SU48_08715; methanogen homoaconitase small subunit: SU48_08705.
(R)-(Homo)2-citrate <=> (-)-threo-Iso(homo)2-citrate (R10391, EC 4.2.1.114). Catalysed by methanogen homoaconitase large subunit: SU48_08715; methanogen homoaconitase small subunit: SU48_08705.
(R)-(Homo)3-citrate <=> cis-(Homo)3-aconitate. (R)-(Homo)3-citrate <=> cis-(Homo)3-aconitate + H2O (R10395, EC 4.2.1.114). Catalysed by methanogen homoaconitase large subunit: SU48_08715; methanogen homoaconitase small subunit: SU48_08705.
cis-(Homo)3-aconitate <=> (-)-threo-Iso(homo)3-citrate. cis-(Homo)3-aconitate + H2O <=> (-)-threo-Iso(homo)3-citrate (R10396, EC 4.2.1.114). Catalysed by methanogen homoaconitase large subunit: SU48_08715; methanogen homoaconitase small subunit: SU48_08705.
(R)-(Homo)3-citrate <=> (-)-threo-Iso(homo)3-citrate (R10394, EC 4.2.1.114). Catalysed by methanogen homoaconitase large subunit: SU48_08715; methanogen homoaconitase small subunit: SU48_08705.
(2S)-Ethylmalonyl-CoA <=> (2R)-Ethylmalonyl-CoA (R09979, EC 5.1.99.1). Catalysed by methylmalonyl-CoA/ethylmalonyl-CoA epimerase: SU48_12310.
L-Malyl-CoA <=> (S)-Malate. L-Malyl-CoA + H2O <=> (S)-Malate + CoA (R10612, EC 3.1.2.30). Catalysed by (3S)-malyl-CoA thioesterase: SU48_13230.
Oxaloacetate + Acetyl-CoA <=> Citrate. Citrate + CoA <=> Acetyl-CoA + H2O + Oxaloacetate (R00351, EC 2.3.3.1). Catalysed by citrate synthase: SU48_09070.
Isocitrate <=> Oxalosuccinate. Isocitrate + NADP+ <=> Oxalosuccinate + NADPH + H+ (R01899, EC 1.1.1.42). Catalysed by isocitrate dehydrogenase: SU48_00765, SU48_08740.
Oxalosuccinate <=> 2-Oxoglutarate. Oxalosuccinate <=> 2-Oxoglutarate + CO2 (R00268, EC 1.1.1.42). Catalysed by isocitrate dehydrogenase: SU48_00765, SU48_08740.
2-Oxoglutarate <=> L-Glutamate. L-Glutamate + NADP+ + H2O <=> 2-Oxoglutarate + Ammonia + NADPH + H+ (R00248, EC 1.4.1.13, 1.4.1.3). Catalysed by glutamate dehydrogenase (NAD(P)+): SU48_11820, SU48_11825; glutamate synthase (NADPH) large chain: SU48_08435.
Glutaryl-CoA <=> Crotonoyl-CoA. Glutaryl-CoA + Electron-transferring flavoprotein <=> Crotonoyl-CoA + Reduced electron-transferring flavoprotein + CO2 (R02488, EC 1.3.8.6). Catalysed by glutaryl-CoA dehydrogenase: SU48_02405, SU48_08070.
L-Lysine <=> D-Lysine (R00460, EC 5.1.1.10). Catalysed by amino-acid racemase: SU48_04750.
trans-Cinnamate <=> cis-3-(3-Carboxyethenyl)-3,5-cyclohexadiene-1,2-diol. trans-Cinnamate + Oxygen + NADH + H+ <=> cis-3-(3-Carboxyethenyl)-3,5-cyclohexadiene-1,2-diol + NAD+ (R06783, EC 1.14.12.19). Catalysed by 3-phenylpropionate/trans-cinnamate dioxygenase ferredoxin component: SU48_11975.
2-(1,2-Epoxy-1,2-dihydrophenyl)acetyl-CoA <=> 2-Oxepin-2(3H)-ylideneacetyl-CoA (R09837, EC 5.3.3.18). Catalysed by 2-(1,2-epoxy-1,2-dihydrophenyl)acetyl-CoA isomerase: SU48_02710.
3-Oxo-5,6-dehydrosuberyl-CoA <=> 5-Carboxy-2-pentenoyl-CoA. 3-Oxo-5,6-dehydrosuberyl-CoA + CoA <=> 5-Carboxy-2-pentenoyl-CoA + Acetyl-CoA (R09839, EC 2.3.1.223). Catalysed by 2-(1,2-epoxy-1,2-dihydrophenyl)acetyl-CoA isomerase: SU48_02710.
(3S)-3-Hydroxyadipyl-CoA <=> 3-Oxoadipyl-CoA. (3S)-3-Hydroxyadipyl-CoA + NAD+ <=> 3-Oxoadipyl-CoA + NADH + H+ (R06941, EC 1.1.1.157). Catalysed by 3-hydroxybutyryl-CoA dehydrogenase: SU48_10235.
3-Oxoadipyl-CoA <=> Succinyl-CoA. Succinyl-CoA + Acetyl-CoA <=> CoA + 3-Oxoadipyl-CoA (R00829, EC 2.3.1.16). Catalysed by acetyl-CoA acyltransferase: SU48_05210.
Acetate <=> Acetyl-CoA. ATP + Acetate + CoA <=> AMP + Diphosphate + Acetyl-CoA (R00235, EC 6.2.1.1). Catalysed by acetyl-CoA synthetase: SU48_11620.
10-Formyltetrahydrofolate <=> 5,10-Methenyltetrahydrofolate. 5,10-Methenyltetrahydrofolate + H2O <=> 10-Formyltetrahydrofolate + H+ (R01655, EC 3.5.4.9). Catalysed by methylenetetrahydrofolate dehydrogenase (NADP+) / methenyltetrahydrofolate cyclohydrolase: SU48_04635, SU48_12060.
